# RNA degradation - Chlamydia trachomatis RC-L2(s)/3
KEGG pathway ctrw03018
Organism: Chlamydia trachomatis RC-L2(s)/3 (Prokaryotes > Bacteria > Chlamydiota > Chlamydia)
The steps and any description are KEGG's general ones. This genome's genes are matched to them by orthology.
Class: Genetic Information Processing > Folding, sorting and degradation

## Genes
- eno (CTRC3_03115): enolase [K01689; EC 4.2.1.11]
- CTRC3_04525: polynucleotide phosphorylase/polyadenylase [K00962; EC 2.7.7.8]
- CTRC3_02095: exoribonuclease II [K12573; EC 3.1.13.1]
- rho (CTRC3_02620): transcription termination factor Rho [K03628]
- CTRC3_01075: diphosphate--fructose-6-phosphate 1-phosphotransferase [K00850; EC 2.7.1.11]
- dnaK (CTRC3_02090): molecular chaperone DnaK [K04043]
- groEL (CTRC3_00580): chaperonin GroEL [K04077; EC 5.6.1.7]
- CTRC3_02165: polyA polymerase [K00970; EC 2.7.7.19]
- CTRC3_03755: polyA polymerase [K00970; EC 2.7.7.19]
